AGORA2 Helicobacter pylori GAM121Aii: Fructose and mannose metabolism
Organism: Helicobacter pylori GAM121Aii
10 reactions and 12 genes.
Reactions are grouped by the subsystem they have in other AGORA2 strains.

1. Fructose-2, 6-Bisphosphate 2-Phosphatase, EC 3.1.3.46
   beta-D-fructofuranose 2,6-bisphosphate(4-) + H2O => D-Fructose 6-phosphate + phosphate  (cytoplasm)
   Genes: WP_001939005.1
   KEGG R02731; MetaNetX MNXR99466

2. Mannose-6-Phosphate Isomerase, EC 5.3.1.8
   D-Mannose 6-phosphate <=> D-Fructose 6-phosphate  (cytoplasm)
   Genes: HMPREF1402_RS05905
   KEGG R01819; MetaNetX MNXR101382

3. Mannose-1-Phosphate Guanylyltransferase (GDP), EC 2.7.7.22
   GDP + H+ + D-Mannose 1-phosphate => GDP-alpha-D-mannose(2-) + phosphate  (cytoplasm)
   Genes: HMPREF1402_RS05905 or HMPREF1402_RS05905
   Rhea 12908; KEGG R00883; MetaNetX MNXR101376

4. GDP-D-Mannose Dehydratase, EC 4.2.1.47
   GDP-alpha-D-mannose(2-) => GDP-4-dehydro-6-deoxy-alpha-D-mannose(2-) + H2O  (cytoplasm)
   Genes: WP_001939434.1 or HMPREF1402_RS05900
   Rhea 23823; KEGG R00888; MetaNetX MNXR100377

5. GDP-L-Fucose Synthase, EC 1.1.1.271
   GDP-4-dehydro-6-deoxy-alpha-D-mannose(2-) + H+ + NADPH => GDP-L-fucose(2-) + NADP+  (cytoplasm)
   Genes: HMPREF1402_RS05895
   Rhea 18888; KEGG R05692; MetaNetX MNXR100108

6. Phosphomannomutase, EC 5.4.2.8
   D-Mannose 1-phosphate <=> D-Mannose 6-phosphate  (cytoplasm)
   Genes: HMPREF1402_RS03490
   Rhea 11143; KEGG R01818; MetaNetX MNXR101729

7. salicylaldehyde:NAD+ oxidoreductase
   H2O + NAD+ + Salicylaldehyde <=> 2 H+ + NADH + Salicylic acid, o-Hydroxybenzoic acid  (cytoplasm)
   Genes: WP_001939153.1 or HMPREF1402_RS03950

8. xylose isomerase, EC 5.3.1.5
   D-glucose <=> D-Fructose  (cytoplasm)
   Genes: HMPREF1402_RS04070 or WP_000957620.1
   MetaNetX MNXR93649

9. Ketohexokinase, EC 2.7.1.3
   ATP + D-Fructose => ADP + D-Fructose 1-phosphate + H+  (cytoplasm)
   Genes: WP_001939823.1
   Rhea 18148; KEGG R00866; MetaNetX MNXR100936

10. D-Fructose 1-Phosphate D-Glyceraldehyde-3-Phosphate-Lyase, EC 4.1.2.13
   D-Fructose 1-phosphate <=> Dihydroxyacetone phosphate + D-Glyceraldehyde  (cytoplasm)
   Genes: HMPREF1402_RS05550
   Rhea 30854; KEGG R02568; MetaNetX MNXR99460

Genes: HMPREF1402_RS05550, WP_001939005.1, HMPREF1402_RS05895, WP_001939434.1, HMPREF1402_RS05900, WP_001939823.1, HMPREF1402_RS05905, HMPREF1402_RS03490, WP_001939153.1, HMPREF1402_RS03950, HMPREF1402_RS04070, WP_000957620.1